AGORA2 Lactococcus garvieae UNIUD074: NAD metabolism
Organism: Lactococcus garvieae UNIUD074
12 reactions and 17 genes.
Reactions are grouped by the subsystem they have in other AGORA2 strains.

1. NAD Kinase (NADK), EC 2.7.1.23
   ATP + Nicotinamide adenine dinucleotide -> ADP + proton + Nicotinamide adenine dinucleotide phosphate  (cytoplasm)
   Genes: I6G86_RS00640 [WP_016171020.1] or GEQ_RS0109185

2. NAD kinase (dTTP) (NADK2), EC 2.7.1.23
   dTTP + Nicotinamide adenine dinucleotide -> dTDP + proton + Nicotinamide adenine dinucleotide phosphate  (cytoplasm)
   Genes: GEQ_RS0109185 or I6G86_RS00640 [WP_016171020.1]

3. nicotinamide-nucleotide adenylyltransferase (NMNAT), EC 2.7.7.1, 2.7.7.18
   ATP + proton + NMN -> Nicotinamide adenine dinucleotide + Diphosphate  (cytoplasm)
   Genes: GEQ_RS0101880 or GEQ_RS0104245 or GEQ_RS0104610

4. NMN phosphatase (NMNPH), EC 3.1.3.2
   ADP + proton + NMN -> ATP + N-Ribosylnicotinamide  (cytoplasm)
   Genes: GEQ_RS0101880 or GEQ_RS0100755

5. Purine-Nucleoside Phosphorylase (PNP), EC 2.4.2.-, 2.4.2.1
   hydrogenphosphate + N-Ribosylnicotinamide <-> proton + Nicotinamide + alpha-D-Ribose 1-phosphate  (cytoplasm)
   Genes: GEQ_RS0100880 or GEQ_RS0100885 or WP_004258137.1 or WP_004258134.1

6. nicotinamidase (NNAM), EC 3.5.1.19
   Water + Nicotinamide -> Nicotinate + Ammonium  (cytoplasm)
   Genes: GEQ_RS0101440

7. NAPRTase (NAPRT), EC 2.4.2.11
   proton + Nicotinate + 5-Phospho-alpha-D-ribose 1-diphosphate -> Nicotinate D-ribonucleotide + Diphosphate  (cytoplasm)
   Genes: WP_004257855.1 or GEQ_RS0104615

8. Nicotinate-Nucleotide Adenylyltransferase (NNATr), EC 2.7.7.1, 2.7.7.18
   ATP + proton + Nicotinate D-ribonucleotide -> Deamino-NAD+ + Diphosphate  (cytoplasm)
   Genes: 1017266.3.795.peg or 1017266.3.867.peg

9. NAD synthase (nh3) (NADS1), EC 6.3.1.5, 6.3.5.1
   ATP + Deamino-NAD+ + Ammonium -> AMP + proton + Nicotinamide adenine dinucleotide + Diphosphate  (cytoplasm)
   Genes: 1017266.3.870.peg

10. NAD Synthase (Glutamine-Hydrolysing) (NADS2), EC 6.3.5.1
   ATP + Deamino-NAD+ + L-glutamine + Water -> AMP + L-glutamate + proton + Nicotinamide adenine dinucleotide + Diphosphate  (cytoplasm)
   Genes: WP_019299410.1

11. Nicotinate-nucleotide dimethylbenzimidazole phosphoribosyltransferase (NNDMBRT), EC 2.4.2.21
   5,6-Dimethylbenzimidazole + Nicotinate D-ribonucleotide -> N1-(5-Phospho-alpha-D-ribosyl)-5,6-dimethylbenzimidazole + proton + Nicotinate  (cytoplasm)

12. nucleotide phosphatase (NP1_r), EC 2.4.2.1
   proton + Nicotinate + alpha-D-Ribose 1-phosphate <-> Nicotinate D-ribonucleoside + hydrogenphosphate  (cytoplasm)
   Genes: GEQ_RS0100885 or GEQ_RS0100880 or WP_004258134.1 or WP_004258137.1